One subsystem of AGORA2 Staphylococcus aureus M0171, a genome-scale metabolic model of Staphylococcus aureus M0171, version 2.01: 12 reactions and 9 genes.

- 5-amino-1-(5-phospho-D-ribosyl)imidazole + Water → 4-Amino-5-hydroxymethyl-2-methylpyrimidine + glycolaldehyde + 0.5 O2 + hydrogenphosphate in the cytosol. 4-amino-5-hydroxymethyl-2-methylpyrimidine synthetase, no gene assigned.
- 4-Amino-5-hydroxymethyl-2-methylpyrimidine + ATP → 4-Amino-2-methyl-5-phosphomethylpyrimidine + ADP + proton in the cytosol. hydroxymethylpyrimidine kinase (ATP) (EC 2.7.1.49), encoded by B953_RS17545.
- 4-Amino-2-methyl-5-phosphomethylpyrimidine + ATP → 2-Methyl-4-amino-5-hydroxymethylpyrimidine diphosphate + ADP in the cytosol. phosphomethylpyrimidine kinase (EC 2.7.4.7), encoded by 1224920.3.2654_18.peg.
- 2-Methyl-4-amino-5-hydroxymethylpyrimidine diphosphate + 4-Methyl-5-(2-phosphoethyl)-thiazole + proton → Diphosphate + Thiamin monophosphate in the cytosol. thiamine-phosphate diphosphorylase (EC 2.5.1.3), encoded by B953_RS17535.
- Water + Thiamin monophosphate → hydrogenphosphate + Thiamin in the cytosol. Thiamin Phosphatase (EC 3.1.3.1, 3.1.3.100, 3.1.3.2), no gene assigned.
- ATP + Thiamin → AMP + proton + Thiamine diphosphate in the cytosol. Thiamin Pyrophosphokinase (Ec 2.7.6.2), encoded by B953_RS12880.
- Water + Thiamin → 4-Amino-5-hydroxymethyl-2-methylpyrimidine + 4-Methyl-5-(2-hydroxyethyl)-thiazole + proton in the cytosol. thiaminase (EC 3.5.99.2), encoded by B953_RS17550.
- 4-Methyl-5-(2-hydroxyethyl)-thiazole + ATP → 4-Methyl-5-(2-phosphoethyl)-thiazole + ADP + proton in the cytosol. hydroxyethylthiazole kinase (EC 2.7.1.50), encoded by B953_RS17540.
- 2-Methyl-4-amino-5-hydroxymethylpyrimidine diphosphate + 4-Methyl-5-[2-(phosphonooxy)ethyl]-1,3-thiazole-2-carboxylate + 2 proton ⇌ Carbon dioxide + Diphosphate + Thiamin monophosphate in the cytosol. Thiamine-phosphate diphosphorylase, encoded by 1224920.3.2652_5.peg.
- 5-amino-1-(5-phospho-D-ribosyl)imidazole + Water + Nicotinamide adenine dinucleotide → 4-Amino-2-methyl-5-phosphomethylpyrimidine + 2 Formate + 3 proton + Nicotinamide adenine dinucleotide - reduced in the cytosol. 4-amino-2-methyl-5-phosphomethylpyrimidine synthetase, no gene assigned.
- Adenylyl-[ThiS protein] + S-sulfanylcysteine-[IscS protein] + Nicotinamide adenine dinucleotide phosphate - reduced ⇌ AMP + HS-[IscS protein] + Nicotinamide adenine dinucleotide phosphate + Thiocarboxy-[ThiS protein] in the cytosol. tRNA uracil 4-sulfurtransferase, encoded by 1224920.3.2293_21.peg.
- ATP + L-cysteine + 1-deoxy-D-xylulose 5-phosphate + L-tyrosine → 4-Hydroxy-benzyl alcohol + 4-Methyl-5-(2-phosphoethyl)-thiazole + L-alanine + AMP + Carbon dioxide + Water + proton + Diphosphate in the cytosol. thiazole phosphate synthesis, encoded by unknown genes and B953_RS15140 and unknown gene.

Subsystem: Thiamine metabolism